A KEGG organism pathway
Organism: Klebsiella sp. M5al (Prokaryotes > Bacteria > Enterobacteria > Klebsiella)
Projected from a reference pathway through KEGG orthologs, so not all of it need apply to this organism.
Only part of this genome's gene assignments is listed here.

Reaction sequence 1:
(1) Sulfate => Adenylyl sulfate. ATP + Sulfate <=> Diphosphate + Adenylyl sulfate (R00529, EC 2.7.7.4). Catalysed by sulfate adenylyltransferase subunit 1: BWI76_22695; sulfate adenylyltransferase subunit 2: BWI76_22700.
(2) Adenylyl sulfate => 3'-Phosphoadenylyl sulfate. ATP + Adenylyl sulfate <=> ADP + 3'-Phosphoadenylyl sulfate (R00509, EC 2.7.1.25). Catalysed by adenylylsulfate kinase: BWI76_22690.
(3) 3'-Phosphoadenylyl sulfate => Sulfite. Thioredoxin + 3'-Phosphoadenylyl sulfate <=> Thioredoxin disulfide + Sulfite + Adenosine 3',5'-bisphosphate (R02021, EC 1.8.4.8). Catalysed by phosphoadenosine phosphosulfate reductase: BWI76_22755.
(4) Sulfite => Hydrogen sulfide. Hydrogen sulfide + 3 NADP+ + 3 H2O <=> Sulfite + 3 NADPH + 3 H+ (R00858, EC 1.8.1.2). Catalysed by sulfite reductase (NADPH) flavoprotein alpha-component: BWI76_22765; sulfite reductase (NADPH) hemoprotein beta-component: BWI76_22760.

Further reactions:
Hydrogen sulfide => L-Cysteine. O-Acetyl-L-serine + Hydrogen sulfide <=> L-Cysteine + Acetate (R00897, EC 2.5.1.47). Catalysed by cysteine synthase: BWI76_06575, BWI76_20640.

This pathway is Sulfur cycle - Klebsiella sp. M5al.
KEGG pathway klm01320
Class: Pathway map

Modules complete in this genome:
Cysteine biosynthesis, serine => cysteine (M00021)
Assimilatory sulfate reduction, sulfate => H2S (M00176)
